lane121s003995_shovill (franciscozorrilla/soil_auxo): Oxidative Phosphorylation
Organism: an organism or community that the file does not name
20 reactions and 28 genes.
The model file names no subsystems; reactions are grouped by the subsystem or pathway that their identifiers have in BiGG, VMH, KEGG or MetaCyc, so a group may be only a fragment of its pathway.

reaction | equation | compartment | EC | gene rule | PMID
ATP synthase (four protons for one ATP) (periplasm) | ADP [cytosol] + 4 H+ [periplasm] + Phosphate [cytosol] ⇌ ATP [cytosol] + H2O [cytosol] + 3 H+ [cytosol] | several | 3.6.3.14 | contig00011_23 or (contig00011_23 and contig00011_24) | -
Cytochrome oxidase bo3 (ubiquinol-8: 4 protons) (periplasm) | 4 H+ [cytosol] + 0.5 O2 [cytosol] + Ubiquinol-8 [cytosol] → H2O [cytosol] + 4 H+ [periplasm] + Ubiquinone-8 [cytosol] | several | - | (contig00017_68 and contig00017_69) or (contig00017_67 and contig00017_68 and contig00017_69) or (contig00017_67 and contig00017_68 and contig00017_69 and contig00017_70) | -
Glycerol-3-phosphate dehydrogenase (ubiquinone-8) | Glycerol 3-phosphate + Ubiquinone-8 → Dihydroxyacetone phosphate + Ubiquinol-8 | cytosol | - | contig00002_291 or contig00031_20 | -
Glucose dehydrogenase (ubiquinone-8 as acceptor) (periplasm) | D-Glucose [periplasm] + H2O [periplasm] + Ubiquinone-8 [cytosol] → D-Gluconate [periplasm] + H+ [periplasm] + Ubiquinol-8 [cytosol] | several | - | contig00006_80 or contig00018_136 | -
L-Lactate dehydrogenase (ubiquinone) | L-Lactate + Ubiquinone-8 → Pyruvate + Ubiquinol-8 | cytosol | 1.1.2.3 | contig00019_12 | -
Pyruvate oxidase | H2O + Pyruvate + Ubiquinone-8 → Acetate + CO2 + Ubiquinol-8 | cytosol | - | contig00017_96 | -
NAD transhydrogenase | Nicotinamide adenine dinucleotide + Nicotinamide adenine dinucleotide phosphate - reduced → Nicotinamide adenine dinucleotide - reduced + Nicotinamide adenine dinucleotide phosphate | cytosol | 1.6.1.1, 1.6.1.2, 1.6.1.3 | contig00002_56 and contig00002_58 | -
Nitrite Reductase (NADH) | 5 H+ + 3 Nicotinamide adenine dinucleotide - reduced + Nitrite → 2 H2O + 3 Nicotinamide adenine dinucleotide + Ammonium | cytosol | 1.7.1.15, 1.7.1.4 | contig00019_20 and contig00019_21 | -
Polyphosphate kinase | ATP + Phosphate → ADP + Diphosphate | cytosol | - | contig00002_327 | -
Polyphosphate kinase | ATP + Diphosphate → ADP + Inorganic triphosphate | cytosol | - | contig00002_327 | -
Quinol monooxygenase (Ubiquinol-8) | 2 O2 + Ubiquinol-8 → 2 H+ + 2 Superoxide anion + Ubiquinone-8 | cytosol | - | contig00004_26 | -
Succinate dehydrogenase (irreversible) | Ubiquinone-8 + Succinate → Fumarate + Ubiquinol-8 | cytosol | - | contig00030_6 | -
NAD(P) transhydrogenase (periplasm) | 2 H+ [periplasm] + Nicotinamide adenine dinucleotide - reduced [cytosol] + Nicotinamide adenine dinucleotide phosphate [cytosol] → 2 H+ [cytosol] + Nicotinamide adenine dinucleotide [cytosol] + Nicotinamide adenine dinucleotide phosphate - reduced [cytosol] | several | 1.6.1.1 | contig00002_56 and contig00002_58 | -
Thioredoxin reductase (NADPH) | H+ + Nicotinamide adenine dinucleotide phosphate - reduced + Oxidized thioredoxin → Nicotinamide adenine dinucleotide phosphate + Reduced thioredoxin | cytosol | 1.6.4.5, 1.8.1.9 | contig00001_324 or contig00003_129 or contig00014_37 or contig00017_7 or (contig00014_6 and contig00017_7) or (contig00017_7 and contig00021_36) | -
Cytochrome oxidase bd (menaquinol-8: 2 protons) (periplasm) | 2 H+ [cytosol] + Menaquinol 8 [cytosol] + 0.5 O2 [cytosol] → H2O [cytosol] + 2 H+ [periplasm] + Menaquinone 8 [cytosol] | several | - | contig00006_140 | -
Glycerol-3-phosphate dehydrogenase (menaquinone-8) | Glycerol 3-phosphate + Menaquinone 8 → Dihydroxyacetone phosphate + Menaquinol 8 | cytosol | - | contig00031_20 | -
Quinol monooxygenase (menaquinol 8) | Menaquinol 8 + 2 O2 → 2 H+ + Menaquinone 8 + 2 Superoxide anion | cytosol | - | contig00004_26 | -
L-Lactate dehydrogenase (menaquinone) | L-Lactate + Menaquinone 8 → Menaquinol 8 + Pyruvate | cytosol | 1.1.2.3 | contig00019_12 | -
NADH dehydrogenase (menaquinone-8 & 0 protons) | H+ + Menaquinone 8 + Nicotinamide adenine dinucleotide - reduced → Menaquinol 8 + Nicotinamide adenine dinucleotide | cytosol | - | contig00009_161 | -
NADPH Quinone Reductase (Menaquinone-8) | H+ + Menaquinone 8 + Nicotinamide adenine dinucleotide phosphate - reduced → Menaquinol 8 + Nicotinamide adenine dinucleotide phosphate | cytosol | - | contig00002_161 or contig00009_161 | -